One subsystem of Fischerella-sp-NIES-3754 (paromita98/RECONSTRUCTION-OF-GENOME-SCALE-METABOLIC-MODEL), a genome-scale metabolic model of an organism or community that the file does not name: 21 reactions and 6 genes.

1. pyruvate:NAD+ 2-oxidoreductase (CoA-acetylating), EC 1.8.1.4, 1.6.4.3
   Pyruvate + NAD + CoA → CO2 + NADH + Acetyl-CoA  (cytosol)
   Genes: NZ_AP017305_1_3280516_3281868 or NZ_AP017305_1_3692508_3691099 or NZ_AP017305_1_4271155_4269857

2. glycine synthase, EC 1.4.4.2
   NAD + Glycine + Tetrahydrofolate → CO2 + NH3 + NADH + 5-10-Methylenetetrahydrofolate  (cytosol)
   Genes: NZ_AP017305_1_858697_861516 or NZ_AP017305_1_3280516_3281868 or NZ_AP017305_1_3692508_3691099 or NZ_AP017305_1_4271155_4269857 or NZ_AP017305_1_856744_857832

3. Dihydrolipoamide:NAD+ oxidoreductase, EC 1.8.1.4, 1.6.4.3
   NAD + Dihydrolipoamide ⇌ H+ + NADH + Lipoamide  (cytosol)
   Genes: NZ_AP017305_1_3280516_3281868 or NZ_AP017305_1_3692508_3691099 or NZ_AP017305_1_4271155_4269857

4. 3-methyl-2-oxobutanoate:[dihydrolipoyllysine-residue (2-methylpropanoyl)transferase] lipoyllysine 2-oxidoreductase (decarboxylating, acceptor-2-methylpropanoylating), EC 1.2.4.4, 1.2.4.3
   H+ + 3-Methyl-2-oxobutanoate + Lipoamide → CO2 + S-(2-Methylpropionyl)-dihydrolipoamide  (cytosol)
   Genes: NZ_AP017305_1_1663241_1662297

5. 2-methylpropanoyl-CoA:enzyme N6-(dihydrolipoyl)lysine S-(2-methylpropanoyl)transferase, EC 2.3.1.168
   Isobutyryl-CoA + Dihydrolipoamide ⇌ CoA + S-(2-Methylpropionyl)-dihydrolipoamide  (cytosol)

6. rxn07431, EC 1.2.4.4, 1.2.4.3
   Lipoamide + 2-Methyl-1-hydroxypropyl-TPP ⇌ TPP + S-(2-Methylpropionyl)-dihydrolipoamide  (cytosol)
   Genes: NZ_AP017305_1_1663241_1662297

7. rxn07430, EC 1.2.4.4, 1.2.4.3
   H+ + TPP + 3-Methyl-2-oxobutanoate → CO2 + 2-Methyl-1-hydroxypropyl-TPP  (cytosol)
   Genes: NZ_AP017305_1_1663241_1662297

8. rxn07432, EC 1.2.4.4, 1.2.4.3
   H+ + TPP + 4MOP → CO2 + 3-Methyl-1-hydroxybutyl-TPP  (cytosol)
   Genes: NZ_AP017305_1_1663241_1662297

9. rxn07433, EC 1.2.4.4, 1.2.4.3
   Lipoamide + 3-Methyl-1-hydroxybutyl-TPP ⇌ TPP + S-(3-Methylbutanoyl)-dihydrolipoamide-E  (cytosol)
   Genes: NZ_AP017305_1_1663241_1662297

10. rxn07434, EC 1.2.4.4, 1.2.4.3
   H+ + TPP + 3MOP → CO2 + 2-Methyl-1-hydroxybutyl-TPP  (cytosol)
   Genes: NZ_AP017305_1_1663241_1662297

11. rxn07435, EC 1.2.4.4, 1.2.4.3
   Lipoamide + 2-Methyl-1-hydroxybutyl-TPP ⇌ TPP + S-(2-Methylbutanoyl)-dihydrolipoamide-E  (cytosol)
   Genes: NZ_AP017305_1_1663241_1662297

12. (S)-2-methylbutanoyl-CoA:enzyme N6-(dihydrolipoyl)lysine S-(2-methylbutanoyl)transferase, EC 2.3.1.168
   Dihydrolipoamide + 2-Methylbutyryl-CoA ⇌ CoA + S-(2-Methylbutanoyl)-dihydrolipoamide-E  (cytosol)

13. 3-methylbutanoyl-CoA:enzyme N6-(dihydrolipoyl)lysine S-(3-methylbutanoyl)transferase, EC 2.3.1.168
   Isovaleryl-CoA + Dihydrolipoamide ⇌ CoA + S-(3-Methylbutanoyl)-dihydrolipoamide-E  (cytosol)

14. 4-methyl-2-oxopentanoate:[dihydrolipoyllysine-residue (2-methylpropanoyl)transferase] lipoyllysine 2-oxidoreductase (decarboxylating, acceptor-2-methylpropanoylating), EC 1.2.4.4, 1.2.4.3
   H+ + 4MOP + Lipoamide → CO2 + S-(3-Methylbutanoyl)-dihydrolipoamide-E  (cytosol)
   Genes: NZ_AP017305_1_1663241_1662297

15. (S)-3-Methyl-2-oxopentanoate:[dihydrolipoyllysine-residue (2-methylpropanoyl)transferase] lipoyllysine 2-oxidoreductase (decarboxylating, acceptor-2-methylpropanoylating), EC 1.2.4.4, 1.2.4.3
   H+ + Lipoamide + 3MOP → CO2 + S-(2-Methylbutanoyl)-dihydrolipoamide-E  (cytosol)
   Genes: NZ_AP017305_1_1663241_1662297

16. 2-oxoadipate dehydrogenase complex, EC 1.8.1.4, 1.6.4.3
   H+ + NAD + CoA + 2-Oxoadipate → CO2 + NADH + Glutaryl-CoA  (cytosol)
   Genes: NZ_AP017305_1_3280516_3281868 or NZ_AP017305_1_3692508_3691099 or NZ_AP017305_1_4271155_4269857

17. branched chain alpha-keto acid dehydrogenase E2 subunit (din3), EC 2.3.1.168
   Dihydrolipoamide + 2-Methylbutyryl-CoA ⇌ CoA + S-(2-Methylbutanoyl)-dihydrolipoamide  (cytosol)

18. branched chain alpha-keto acid dehydrogenase E2 subunit (din3), EC 2.3.1.168
   Isovaleryl-CoA + Dihydrolipoamide ⇌ CoA + S-(3-Methylbutanoyl)-dihydrolipoamide  (cytosol)

19. dihydrolipoylprotein:NAD+ oxidoreductase, EC 1.8.1.4, 1.6.4.3
   NAD + Dihydrolipolprotein ⇌ H+ + NADH + Lipoylprotein  (cytosol)
   Genes: NZ_AP017305_1_3280516_3281868 or NZ_AP017305_1_3692508_3691099 or NZ_AP017305_1_4271155_4269857

20. 2-Oxoglutarate dehydrogenase complex, EC 1.8.1.4, 1.6.4.3
   NAD + 2-Oxoglutarate + CoA → CO2 + NADH + Succinyl-CoA  (cytosol)
   Genes: NZ_AP017305_1_3280516_3281868 or NZ_AP017305_1_3692508_3691099 or NZ_AP017305_1_4271155_4269857

21. enzyme N6-(dihydrolipoyl)lysine:NAD+ oxidoreductase, EC 1.8.1.4, 1.6.4.3
   NAD + Dihydrolipoamide-E ⇌ H+ + NADH + Enzyme N6-(lipoyl)lysine  (cytosol)
   Genes: NZ_AP017305_1_3280516_3281868 or NZ_AP017305_1_3692508_3691099 or NZ_AP017305_1_4271155_4269857

Subsystem: 2-oxoisovalerate decarboxylation to isobutanoyl-CoA